Organism: Escherichia coli K-12
Category: Metabolic
Propagated by homology from PW000793

Summary
E. coli is able to utilize L-ascorbate (vitamin C) as the sole source of carbon under anaerobic and aerobic conditions. Ascorbic acid in the cytoplasm is processed through a spontaneous reaction with a hydrogen ion and hydrogen peroxide, producing water, dehydroascorbic acid and ascorbic acid. Dehydroascorbic acid reacts with water spontaneously producing an isomer, dehydroascorbate (bicyclic form). The compound then loses a hydrogen ion resulting in a 2,3-Diketo-L-gulonate which is then reduced through a NADH dependent 2,3 diketo-L-gulonate reductase, releasing a NAD and 3-Dehydro-L-gulonate. 3-Dehydro-L-gulonate is phosphorylated through an ATP mediated L-xylulose/3-keto-L-gulonate kinase resulting in an ADP, hydrogen ion and a 3-Keto-L-gulonate 6 phosphate. L-ascorbate can also be imported and converted to L-ascorbate-6-phosphate by the L-ascorbate PTS transporter. L-ascorbate-6-phosphate reacts with a probable L-ascorbate-6-phosphate lactonase ulaG, resulting in a 3-keto-L-gulonate 6-phosphate. The compound 3-keto-L-gulonate 6-phosphate can then be processed aerobically or anaerobically. Aerobic: 3-keto-L-gulonate 6-phosphate is decarboxylated by a 3-keto-L-gulonate-6-phosphate decarboxylase ulaD, releasing carbon dioxide and L-xylulose-5-phosphate, which is then changed into an isomer by L-ribulose-5-phosphate 3-epimerase ulaE, resulting in L-ribulose 5-phosphate. The product also changes into a different isomer through a L-ribulose-5-phosphate 4-epimerase ulaF resulting in Xylulose 5-phosphate, which is finally used as part of the pentose phosphate pathway. Anaerobic: 3-keto-L-gulonate 6-phosphate is decarboxylated by 3-keto-L-gulonate 6-phosphate decarboxylase sgbH, releasing carbon dioxide and L-xylulose-5-phosphate, which is changed into an isomer by predicted L-xylulose 5-phosphate 3-epimerase, resulting in L-ribulose 5-phosphate. The product again changes into a different isomer through a L-ribulose-5-phosphate 4-epimerase resulting in Xylulose 5-phosphate. Xylulose 5-phosphate then continues as part of the pentose phosphate pathway. Expression of the ula regulon is regulated by the L-ascorbate 6-phosphate-binding repressor UlaR and by cAMP-CRP. Under aerobic conditions, metabolism of L-ascorbate is hindered by the special reactivity and toxicity of this compound in the presence of oxygen.

Pathway: Ascorbate Metabolism (PW390872)